One subsystem of Gut microbiome atlas model msp_0361, a genome-scale metabolic model of Firmicutes bacterium CAG:170 (metagenomic species pangenome msp_0361): 16 reactions.
The model file names no subsystems; reactions are grouped by the subsystem or pathway that their identifiers have in BiGG, VMH, KEGG or MetaCyc, so a group may be only a fragment of its pathway.

1. Hexosaminidase, EC 3.2.1.52
   H2O + Chitobiose -> 2 N-Acetyl-D-glucosamine  (cytosol)

2. ATP:D-glucosamine phosphotransferase, EC 2.7.1.1, 2.7.1.8
   ATP + GLUM -> ADP + D-Glucosamine phosphate  (cytosol)

3. D-Glucosamine-6-phosphate ketol-isomerase(deaminating), EC 3.5.99.6
   H2O + D-Glucosamine phosphate <-> NH3 + D-fructose-6-phosphate  (cytosol)

4. D-Glucosamine 1-phosphate 1,6-phosphomutase, EC 5.4.2.10, 5.4.2.2
   D-Glucosamine1-phosphate <-> D-Glucosamine phosphate  (cytosol)

5. N-Acetyl-D-glucosamine-6-phosphate amidohydrolase, EC 3.5.1.25
   H2O + N-Acetyl-D-glucosamine 6-phosphate -> Acetate + D-Glucosamine phosphate  (cytosol)

6. Acetyl-CoA:D-glucosamine-1-phosphate N-acetyltransferase, EC 2.3.1.157, 2.3.1.4
   Acetyl-CoA + D-Glucosamine1-phosphate -> CoA + H+ + N-Acetyl-D-glucosamine1-phosphate  (cytosol)

7. UTP:N-acetyl-alpha-D-glucosamine-1-phosphate uridylyltransferase, EC 2.7.7.23
   UTP + N-Acetyl-D-glucosamine1-phosphate <-> PPi + UDP-N-acetylglucosamine  (cytosol)

8. UDP-N-acetyl-D-glucosamine 4-epimerase, EC 5.1.3.7
   UDP-N-acetylglucosamine <-> UDP-N-acetyl-D-galactosamine  (cytosol)

9. rxn04703, EC 1.1.1.-
   H2O + 2 NAD + UDP-N-acetyl-D-galactosamine -> 2 NADH + 3 H+ + UDP-N-acetyl-D-galactosaminuronic acid  (cytosol)

10. UDP-N-acetyl-D-glucosamine 2-epimerase, EC 5.1.3.14
   UDP-N-acetylglucosamine <-> UDP-N-acetyl-D-mannosamine  (cytosol)

11. rxn01953, EC 3.1.4.-, 5.1.3.14
   H2O + UDP-N-acetyl-D-mannosamine -> UDP + N-Acetyl-D-mannosamine  (cytosol)

12. UDP-N-acetyl-D-mannosamine:NAD+ 1-oxidoreductase, EC 1.1.1.-
   H2O + 2 NAD + UDP-N-acetyl-D-mannosamine -> 2 NADH + 3 H+ + UDP-N-acetyl-D-mannosaminouronate  (cytosol)

13. Phosphoenolpyruvate:UDP-N-acetyl-D-glucosamine, EC 2.5.1.7
   UDP-N-acetylglucosamine + Phosphoenolpyruvate <-> Phosphate + H+ + UDP-N-acetylglucosamine enolpyruvate  (cytosol)

14. UDP-N-acetylmuramate:NADP+ oxidoreductase, EC 1.1.1.158
   NADH + H+ + UDP-N-acetylglucosamine enolpyruvate -> NAD + UDP-MurNAc  (cytosol)

15. UDP-N-acetylmuramate:NADP+ oxidoreductase, EC 1.1.1.158
   NADPH + H+ + UDP-N-acetylglucosamine enolpyruvate -> NADP + UDP-MurNAc  (cytosol)

16. rxn07476, EC 2.7.8.-
   Undecaprenylphosphate + UDP-L-Ara4FN <-> UDP + Undecaprenyl phosphate alpha-L-Ara4FN  (cytosol)

Subsystem: Amino sugar and nucleotide sugar metabolism